One subsystem of Path2Models BMID000000141159, a genome-scale metabolic model of Bacteroides fragilis (strain YCH46): 5 reactions and 3 genes.
The model assigns no subsystems; reactions are grouped by the KEGG pathway of their KEGG reaction, so a group may be only a fragment of its pathway. Arrows are two-way because the pipeline did not curate directions.

1. D-glyceraldehyde-3-phosphate aldose-ketose-isomerase, EC 5.3.1.1
   glycerone phosphate <-> D-glyceraldehyde 3-phosphate  (intracellular)
   Genes: BF3956
   KEGG R01015

2. 1D-myo-Inositol 3-phosphate phosphohydrolase, EC 3.1.3.25
   H2O + 1D-myo-inositol 3-phosphate(2-) <-> myo-inositol + phosphate  (intracellular)
   Genes: BF4389
   KEGG R01187

3. 1D-myo-Inositol 4-phosphate phosphohydrolase, EC 3.1.3.25
   H2O + 1D-myo-inositol 4-phosphate(2-) <-> myo-inositol + phosphate  (intracellular)
   Genes: BF4389
   KEGG R01186

4. 1D-myo-Inositol 1-phosphate phosphohydrolase, EC 3.1.3.25
   H2O + 1D-myo-inositol 1-phosphate(2-) <-> myo-inositol + phosphate  (intracellular)
   Genes: BF4389
   KEGG R01185

5. 1-Phosphatidyl-D-myo-inositol inositolphosphohydrolase, EC 3.1.4.3, 4.6.1.13
   H2O + a 1-phosphatidyl-1D-myo-inositol <-> 1,2-diacyl-sn-glycerol + 1D-myo-inositol 1-phosphate(2-)  (intracellular)
   Genes: BF1750
   KEGG R03332

Genes: BF3956, BF4389, BF1750

Subsystem: Inositol phosphate metabolism